Path2Models BMID000000142414: genome-scale metabolic model of secondary endosymbiont of Ctenarytaina eucalypti
Generated automatically from KEGG and MetaCyc with the SuBliMinaL Toolbox for the Path2Models project (PMID 24180668). The file also holds 603 placeholder transport steps without genes, one for each metabolite, which are not listed.

The model has 491 reactions, 1149 metabolites and 269 genes. Metabolites by compartment: intracellular 559, extracellular 557, biomass 33.
The model assigns no subsystems; reactions are grouped by the KEGG pathway of their KEGG reaction, so a group may be only a fragment of its pathway. Arrows are two-way because the pipeline did not curate directions.

Subsystems (reactions, genes):
- Purine metabolism: 61, 46
- Fatty acid biosynthesis: 42, 11
- Glycolysis / Gluconeogenesis: 30, 17
- Pyrimidine metabolism: 30, 33
- Amino sugar and nucleotide sugar metabolism: 23, 18
- Folate biosynthesis: 22, 10
- Aminoacyl-tRNA biosynthesis: 22, 24
- Pentose phosphate pathway: 18, 14
- Ubiquinone and other terpenoid-quinone biosynthesis: 18, 8
- One carbon pool by folate: 17, 6
- Lipopolysaccharide biosynthesis: 17, 13
- Pyruvate metabolism: 14, 13
- Glycerophospholipid metabolism: 14, 10
- Pantothenate and CoA biosynthesis: 14, 8
- Terpenoid backbone biosynthesis: 14, 10
- Methane metabolism: 13, 12
- Peptidoglycan biosynthesis: 13, 9
- Biotin metabolism: 13, 8
- Citrate cycle (TCA cycle): 12, 6
- Porphyrin and chlorophyll metabolism: 12, 8
- Carbon fixation in photosynthetic organisms: 11, 8
- Carbon fixation pathways in prokaryotes: 11, 16
- Sulfur metabolism: 11, 9
- Glycine, serine and threonine metabolism: 10, 9
- Fructose and mannose metabolism: 9, 7
- Starch and sucrose metabolism: 9, 7
- Lysine biosynthesis: 9, 8
- Riboflavin metabolism: 9, 6
- Vitamin B6 metabolism: 9, 5
- Galactose metabolism: 8, 4
- Arginine and proline metabolism: 8, 5
- Nicotinate and nicotinamide metabolism: 8, 4
- Reactions with no subsystem: 7, 10
- Alanine, aspartate and glutamate metabolism: 7, 9
- Cysteine and methionine metabolism: 7, 6
- Phenylalanine, tyrosine and tryptophan biosynthesis: 7, 5
- Glutathione metabolism: 6, 5
- Selenocompound metabolism: 6, 5
- Thiamine metabolism: 6, 5
- Propanoate metabolism: 5, 7
- Biosynthesis of unsaturated fatty acids: 5, 4
- Inositol phosphate metabolism: 4, 2
- Valine, leucine and isoleucine degradation: 4, 5
- Glycerolipid metabolism: 4, 3
- Lipoic acid metabolism: 4, 2
- Pentose and glucuronate interconversions: 3, 3
- Glyoxylate and dicarboxylate metabolism: 3, 2
- Streptomycin biosynthesis: 3, 3
- Nitrogen metabolism: 3, 2
- Lysine degradation: 2, 2
- Taurine and hypotaurine metabolism: 2, 2
- D-Glutamine and D-glutamate metabolism: 2, 2
- D-Alanine metabolism: 2, 2
- Butanoate metabolism: 2, 3
- Ascorbate and aldarate metabolism: 1, 1
- Cyanoamino acid metabolism: 1, 1
- Benzoxazinoid biosynthesis: 1, 1
- Butirosin and neomycin biosynthesis: 1, 1
- Tetracycline biosynthesis: 1, 4
- Aflatoxin biosynthesis: 1, 4
- beta-Alanine metabolism: 1, 1
- Zeatin biosynthesis: 1, 1
- Biosynthesis of ansamycins: 1, 1
- Toluene degradation: 1, 1

Biomass reaction BIOMASS_REACTION: glycine + L-tyrosine zwitterion + L-aspartate(1-) + L-lysinium(1+) + L-threonine zwitterion + L-isoleucine zwitterion + L-leucine zwitterion + L-valine zwitterion + L-argininium(1+) + L-asparagine zwitterion + glutamate(1-) + L-glutamine zwitterion + L-proline + L-histidine zwitterion + L-alanine zwitterion + L-serine + L-cysteine zwitterion + L-methionine zwitterion + L-phenylalanine + L-tryptophan zwitterion + AMP + GMP(3-) + CMP + UMP(2-) + dAMP + dGMP(2-) + dCMP(2-) + dTMP + glycogen + ATP => ADP + phosphate + biomass